One subsystem of AGORA2 Enterococcus faecalis D1, a genome-scale metabolic model of Enterococcus faecalis D1, version 2.01: 177 reactions and 187 genes (part 2 of 2).

82. Glycyl-L-proline transport via ABC system
   ATP [cytosol] + Glycylproline [extracellular space] + H2O [cytosol] => ADP [cytosol] + Glycylproline [cytosol] + H+ [cytosol] + phosphate [cytosol]
   Genes: (WU9_RS07245 or WU9_RS17025) or (WU9_RS17015 or WU9_RS07235) or (WU9_RS07240 or WU9_RS17030) or (WU9_RS10310 or WU9_RS14950 or WU9_RS16740 or WU9_RS16930 or WU9_RS11660 or WU9_RS06770 or WU9_RS03925 or WU9_RS17010 or WU9_RS08420 or WU9_RS08085 or WU9_RS07220)

83. Glycyl-L-tyrosine transport via ABC system
   ATP [cytosol] + Glycyl-L-tyrosine [extracellular space] + H2O [cytosol] => ADP [cytosol] + Glycyl-L-tyrosine [cytosol] + H+ [cytosol] + phosphate [cytosol]
   Genes: (WU9_RS07245 or WU9_RS17025) or (WU9_RS17015 or WU9_RS07235) or (WU9_RS17030 or WU9_RS07240) or (WU9_RS08420 or WU9_RS17010 or WU9_RS07220 or WU9_RS08085 or WU9_RS11660 or WU9_RS03925 or WU9_RS06770 or WU9_RS16740 or WU9_RS14950 or WU9_RS16930 or WU9_RS10310)

84. Glycine Reversible Transport via Proton Symport
   Glycine [extracellular space] + H+ [extracellular space] <=> Glycine [cytosol] + H+ [cytosol]
   Genes: 1169247.3.1030_7.peg

85. guanine transport in via proton symport
   Guanine [extracellular space] + H+ [extracellular space] => Guanine [cytosol] + H+ [cytosol]

86. H2O Transport via Diffusion
   H2O [extracellular space] <=> H2O [cytosol]

87. Heme transport via ABC system, EC 3.6.3.41
   ATP [cytosol] + H2O [cytosol] + Protoheme [extracellular space] => ADP [cytosol] + H+ [cytosol] + Protoheme [cytosol] + phosphate [cytosol]

88. Mercury (Hg+2) ABC transporter
   ATP [cytosol] + H2O [cytosol] + Hg2+ [cytosol] => ADP [cytosol] + H+ [cytosol] + Hg2+ [extracellular space] + phosphate [cytosol]
   Genes: WU9_RS14470 or WU9_RS06525 or WU9_RS04865 or WU9_RS10105 or WU9_RS07070

89. L-histidine reversible transport via proton symport
   H+ [extracellular space] + L-histidine [extracellular space] <=> H+ [cytosol] + L-histidine [cytosol]

90. Hydroxymethylpyrimidine transport via ABC
   4-Amino-5-hydroxymethyl-2-methylpyrimidine [extracellular space] + ATP [cytosol] + H2O [cytosol] => 4-Amino-5-hydroxymethyl-2-methylpyrimidine [cytosol] + ADP [cytosol] + H+ [cytosol] + phosphate [cytosol]
   Genes: 1169247.3.2320_26.peg

91. Hypoxanthine Transport
   Hypoxanthine [extracellular space] <=> Hypoxanthine [cytosol]
   Genes: WU9_RS07900 or WU9_RS16305

92. L-isoleucine reversible transport via proton symport
   H+ [extracellular space] + L-isoleucine [extracellular space] <=> H+ [cytosol] + L-isoleucine [cytosol]
   Genes: WU9_RS04555

93. Transport of L-Isoleucine  via Sodium Symport
   L-isoleucine [extracellular space] + Sodium [extracellular space] => L-isoleucine [cytosol] + Sodium [cytosol]
   Genes: 1169247.3.237_27.peg

94. Lactulose transport via proton symport
   H+ [extracellular space] + Lactulose [extracellular space] <=> H+ [cytosol] + Lactulose [cytosol]

95. Lactose transport via PEP:Pyr PTS, EC 2.8.3.1
   Lactose [extracellular space] + Phosphoenolpyruvate [cytosol] => Lactose 6-phosphate [cytosol] + Pyruvate [cytosol]
   Genes: WU9_RS05555 or WU9_RS05550 or WU9_RS05555

96. L-leucine reversible transport via proton symport
   H+ [extracellular space] + L-leucine [extracellular space] <=> H+ [cytosol] + L-leucine [cytosol]
   Genes: WU9_RS04555

97. Transport of L-Leucine via Sodium Symport
   L-leucine [extracellular space] + Sodium [extracellular space] => L-leucine [cytosol] + Sodium [cytosol]
   Genes: 1169247.3.237_27.peg

98. L-lysine reversible transport via proton symport
   H+ [extracellular space] + L-lysine [extracellular space] <=> H+ [cytosol] + L-lysine [cytosol]
   Genes: 1169247.3.240_28.peg or 1169247.3.241_27.peg

99. L-Lactate Reversible Transport via Proton Symport
   H+ [extracellular space] + L-lactate [extracellular space] <=> H+ [cytosol] + L-lactate [cytosol]

100. maltohexaose transport via ABC system
   ATP [cytosol] + H2O [cytosol] + Maltohexaose [extracellular space] => ADP [cytosol] + H+ [cytosol] + Maltohexaose [cytosol] + phosphate [cytosol]
   Genes: WU9_RS09835 or WU9_RS09830 or WU9_RS09840

101. Maltotriose transport via ABC system, EC 3.6.3
   ATP [cytosol] + H2O [cytosol] + maltotriose [extracellular space] => ADP [cytosol] + H+ [cytosol] + maltotriose [cytosol] + phosphate [cytosol]
   Genes: unknown gene and WU9_RS09835 and WU9_RS09830 and WU9_RS09840

102. maltose transport via ABC system, EC 3.6.3.19
   ATP [cytosol] + H2O [cytosol] + Maltose [extracellular space] => ADP [cytosol] + H+ [cytosol] + Maltose [cytosol] + phosphate [cytosol]
   Genes: (WU9_RS13220 and WU9_RS13215 and WU9_RS13210) or WU9_RS07375 or (WU9_RS09830 and WU9_RS09835 and WU9_RS09840)

103. maltose transport via PEP:Pyr PTS
   Maltose [extracellular space] + Phosphoenolpyruvate [cytosol] => Maltose 6-phosphate [cytosol] + Pyruvate [cytosol]
   Genes: (WU9_RS03765 or WU9_RS07470) and unknown gene and (WU9_RS03765 or WU9_RS07470) and WU9_RS06300

104. L-malate reversible transport via proton symport
   H+ [extracellular space] + L-malate [extracellular space] <=> H+ [cytosol] + L-malate [cytosol]

105. mannose transport via ABC transporter
   ATP [cytosol] + H2O [cytosol] + D-Mannose [extracellular space] => ADP [cytosol] + H+ [cytosol] + D-Mannose [cytosol] + phosphate [cytosol]

106. D-mannose transport via PEP:Pyr PTS
   D-Mannose [extracellular space] + Phosphoenolpyruvate [cytosol] => D-Mannose 6-phosphate [cytosol] + Pyruvate [cytosol]
   Genes: (WU9_RS16685 or WU9_RS03740 or WU9_RS12185 or WU9_RS17525) or (unknown gene and (WU9_RS12200 or WU9_RS16705 or WU9_RS03730) and (WU9_RS03735 or WU9_RS16690 or WU9_RS12190 or WU9_RS17520) and WU9_RS06300 and (WU9_RS16695 or WU9_RS03725 or WU9_RS12195 or WU9_RS05360 or WU9_RS03730 or WU9_RS18060))

107. L-methionyl-L-alanine transport via ABC system
   ATP [cytosol] + H2O [cytosol] + L-methionyl-L-alanine [extracellular space] => ADP [cytosol] + H+ [cytosol] + L-methionyl-L-alanine [cytosol] + phosphate [cytosol]
   Genes: (WU9_RS07245 or WU9_RS17025) or (WU9_RS07235 or WU9_RS17015) or (WU9_RS17030 or WU9_RS07240) or (WU9_RS10310 or WU9_RS14950 or WU9_RS16740 or WU9_RS16930 or WU9_RS11660 or WU9_RS06770 or WU9_RS03925 or WU9_RS17010 or WU9_RS08420 or WU9_RS08085 or WU9_RS07220)

108. D-methionine transport via ABC system
   ATP [cytosol] + H2O [cytosol] + D-Methionine [extracellular space] => ADP [cytosol] + H+ [cytosol] + D-Methionine [cytosol] + phosphate [cytosol]
   Genes: (WU9_RS12830 or WU9_RS14045) and (WU9_RS12825 or WU9_RS14040 or WU9_RS17450) and unknown gene

109. L-methionine S-oxide transport via ABC system
   ATP [cytosol] + H2O [cytosol] + L-Methionine Sulfoxide [extracellular space] => ADP [cytosol] + H+ [cytosol] + L-Methionine Sulfoxide [cytosol] + phosphate [cytosol]
   Genes: (WU9_RS14045 or WU9_RS12830) and (WU9_RS12825 or WU9_RS17450 or WU9_RS14040) and unknown gene

110. L-methionine R-oxide transport via ABC system
   ATP [cytosol] + H2O [cytosol] + L-methionine-R-sulfoxide [extracellular space] => ADP [cytosol] + H+ [cytosol] + L-methionine-R-sulfoxide [cytosol] + phosphate [cytosol]
   Genes: unknown gene and (WU9_RS14045 or WU9_RS12830) and (WU9_RS14040 or WU9_RS17450 or WU9_RS12825)

111. L-methionine transport via ABC system
   ATP [cytosol] + H2O [cytosol] + L-methionine [extracellular space] => ADP [cytosol] + H+ [cytosol] + L-methionine [cytosol] + phosphate [cytosol]
   Genes: 1169247.3.1027_23.peg or 1169247.3.1856_25.peg or 1169247.3.1857_24.peg or 1169247.3.1858_23.peg or 1169247.3.1865_28.peg or 1169247.3.1866_27.peg or 1169247.3.1867_26.peg or 1169247.3.2099_25.peg or 1169247.3.2770_25.peg or 1169247.3.2772_23.peg

112. Menaquinone Secretion/ Uptake (Menaquinone 8)
   Menaquinone 8 [cytosol] <=> Menaquinone 8 [extracellular space]

113. mannitol transport via PEP:Pyr PTS
   D-Mannitol [extracellular space] + Phosphoenolpyruvate [cytosol] => D-Mannitol 1-phosphate [cytosol] + Pyruvate [cytosol]
   Genes: unknown gene and WU9_RS06300 and (WU9_RS05140 or WU9_RS05125) and (WU9_RS05115 or WU9_RS05135) and (WU9_RS05135 or WU9_RS05115)

114. manganese transport via ABC system, EC 3.6.3.35
   ATP [cytosol] + H2O [cytosol] + Mn2+ [extracellular space] => ADP [cytosol] + H+ [cytosol] + Mn2+ [cytosol] + phosphate [cytosol]
   Genes: WU9_RS12795 and unknown gene and WU9_RS12800 and WU9_RS12805

115. manganese transport in via proton symport
   H+ [extracellular space] + Mn2+ [extracellular space] => H+ [cytosol] + Mn2+ [cytosol]
   Genes: WU9_RS11965 or WU9_RS08070

116. Menaquinone 7 secretion
   Menaquinone 7 [cytosol] => Menaquinone 7 [extracellular space]

117. Transport of Thf, Extracellular
   5-Methyltetrahydrofolate [cytosol] => 5-Methyltetrahydrofolate [extracellular space]

118. Nicotinic acid transport in via ABC transporter
   ATP [cytosol] + H2O [cytosol] + Nicotinate [extracellular space] => ADP [cytosol] + H+ [cytosol] + Nicotinate [cytosol] + phosphate [cytosol]
   Genes: 1169247.3.801.peg

119. Sodium Proton Antiporter (H:Na Is 1:1)
   H+ [extracellular space] + Sodium [cytosol] <=> H+ [cytosol] + Sodium [extracellular space]
   Genes: (WU9_RS10625 or WU9_RS04855) or ((WU9_RS10625 or WU9_RS04855) and unknown gene)

120. Transport of Ammonium ion, EC 3.2.1.18
   Ammonium [extracellular space] <=> Ammonium [cytosol]

121. NMN permease
   NMN [extracellular space] => NMN [cytosol]
   Genes: 1169247.3.611_8.peg

122. O2 transport in via diffusion
   O2 [extracellular space] => O2 [cytosol]

123. Lead (Pb+2) ABC transporter
   ATP [cytosol] + H2O [cytosol] + Lead [cytosol] => ADP [cytosol] + H+ [cytosol] + Lead [extracellular space] + phosphate [cytosol]
   Genes: WU9_RS06525 or WU9_RS07070 or WU9_RS10105 or WU9_RS04865 or WU9_RS14470

124. phosphate transport via ABC system, EC 3.6.3.27
   ATP [cytosol] + H2O [cytosol] + phosphate [extracellular space] => ADP [cytosol] + H+ [cytosol] + 2 phosphate [cytosol]
   Genes: WU9_RS11500 and WU9_RS11505 and (WU9_RS11495 or WU9_RS11490) and (WU9_RS11235 or WU9_RS11510)

125. Transport of Orthophosphate, EC 3.2.1.18
   H+ [extracellular space] + phosphate [extracellular space] <=> H+ [cytosol] + phosphate [cytosol]
   Genes: WU9_RS13830

126. Pantothenate transport via ECF transporter
   ATP [cytosol] + H2O [cytosol] + (R)-Pantothenate [extracellular space] => ADP [cytosol] + H+ [cytosol] + phosphate [cytosol] + (R)-Pantothenate [cytosol]

127. Diphosphate export via proton symport
   H+ [cytosol] + Diphosphate [cytosol] => H+ [extracellular space] + Diphosphate [extracellular space]
   Genes: WU9_RS13830

128. L-proline transport via ABC system
   ATP [cytosol] + H2O [cytosol] + L-proline [extracellular space] => ADP [cytosol] + H+ [cytosol] + phosphate [cytosol] + L-proline [cytosol]
   Genes: WU9_RS06120 or WU9_RS06125

129. Putrescine-ABC transport, EC 3.6.3.31
   ATP [cytosol] + H2O [cytosol] + Putrescine [extracellular space] => ADP [cytosol] + H+ [cytosol] + phosphate [cytosol] + Putrescine [cytosol]
   Genes: unknown genes and (WU9_RS14595 or WU9_RS09165) and (WU9_RS14590 or WU9_RS09155) and (WU9_RS14580 or WU9_RS09170) and unknown gene and (WU9_RS14585 or WU9_RS09160)

130. Pyridoxamine transport via ECF transporter
   ATP [cytosol] + H2O [cytosol] + Pyridoxamine [extracellular space] => ADP [cytosol] + H+ [cytosol] + phosphate [cytosol] + Pyridoxamine [cytosol]

131. Pyridoxine transport via ECF transporter
   ATP [cytosol] + H2O [cytosol] + Pyridoxine [extracellular space] => ADP [cytosol] + H+ [cytosol] + phosphate [cytosol] + Pyridoxine [cytosol]

132. Pyridoxal transport via ECF transporter
   ATP [cytosol] + H2O [cytosol] + Pyridoxal [extracellular space] => ADP [cytosol] + H+ [cytosol] + phosphate [cytosol] + Pyridoxal [cytosol]

133. Ubiquinone-8 uptake via ABC transporter
   ATP [cytosol] + H2O [cytosol] + Ubiquinone-8 [extracellular space] => ADP [cytosol] + H+ [cytosol] + phosphate [cytosol] + Ubiquinone-8 [cytosol]

134. beta-glucuronidase reaction product export R406
   R406 [cytosol] => R406 [extracellular space]

135. R788 (Fostamatinib) transport in via proton symport
   H+ [extracellular space] + R788 (Fostamatinib) [extracellular space] => H+ [cytosol] + R788 (Fostamatinib) [cytosol]

136. riboflavin transport in via proton symport
   H+ [extracellular space] + Riboflavin [extracellular space] => H+ [cytosol] + Riboflavin [cytosol]
   Genes: WU9_RS10465

137. Postulated Transport Reaction
   Riboflavin [extracellular space] <=> Riboflavin [cytosol]
   Genes: 1169247.3.1296.peg

138. Riboflavin Transport (ATP Dependent)
   ATP [cytosol] + H2O [cytosol] + Riboflavin [extracellular space] => ADP [cytosol] + H+ [cytosol] + phosphate [cytosol] + Riboflavin [cytosol]
   Genes: 1169247.3.1396.peg

139. salicin transport via PEP:Pyr PTS
   Phosphoenolpyruvate [cytosol] + Salicin [extracellular space] => Pyruvate [cytosol] + Salicin 6-phosphate [cytosol]
   Genes: WU9_RS06300 and (WU9_RS14350 or WU9_RS10775 or WU9_RS03685 or WU9_RS04735) and (WU9_RS03685 or WU9_RS04735 or WU9_RS10775 or WU9_RS14350) and (WU9_RS04735 or WU9_RS03685 or WU9_RS14350 or WU9_RS10775) and unknown gene

140. D sorbitol transport via PEPPyr PTS
   Phosphoenolpyruvate [cytosol] + D-glucitol [extracellular space] => Pyruvate [cytosol] + D-Sorbitol 6-phosphate [cytosol]
   Genes: WU9_RS03470 and WU9_RS03465 and WU9_RS06300 and WU9_RS03460 and unknown gene

141. L-serine reversible transport via proton symport
   H+ [extracellular space] + L-serine [extracellular space] <=> H+ [cytosol] + L-serine [cytosol]

142. sulfate transport in via proton symport
   H+ [extracellular space] + sulfate [extracellular space] <=> H+ [cytosol] + sulfate [cytosol]
   Genes: WU9_RS07290 or WU9_RS16535

143. spermidine transport via ABC system, EC 3.6.3.31
   ATP [cytosol] + H2O [cytosol] + Spermidine [extracellular space] => ADP [cytosol] + H+ [cytosol] + phosphate [cytosol] + Spermidine [cytosol]
   Genes: (WU9_RS14590 or WU9_RS09155) and unknown gene and (WU9_RS09160 or WU9_RS14585) and (WU9_RS14580 or WU9_RS09170) and (WU9_RS09165 or WU9_RS14595) and unknown genes

144. succinate transport via proton symport
   H+ [extracellular space] + Succinate [extracellular space] <=> H+ [cytosol] + Succinate [cytosol]

145. sucrose transport via PEP:Pyr PTS, EC 2.7.1.69
   Phosphoenolpyruvate [cytosol] + Sucrose [extracellular space] => Pyruvate [cytosol] + Sucrose 6-phosphate [cytosol]
   Genes: (WU9_RS18030 or WU9_RS10745 or WU9_RS13795) and WU9_RS06300 and (WU9_RS13795 or WU9_RS18030 or WU9_RS10745) and unknown gene

146. Tetrahydrofolate secretion
   5,6,7,8-Tetrahydrofolate [cytosol] => 5,6,7,8-Tetrahydrofolate [extracellular space]

147. thiamine transport via ABC system
   ATP [cytosol] + H2O [cytosol] + Thiamin [extracellular space] => ADP [cytosol] + H+ [cytosol] + phosphate [cytosol] + Thiamin [cytosol]
   Genes: 1169247.3.2638.peg

148. Thiamine Transport in via Proton Antiport
   H+ [cytosol] + Thiamin [extracellular space] <=> H+ [extracellular space] + Thiamin [cytosol]
   Genes: WU9_RS17745

149. L-threonine reversible transport via proton symport
   H+ [extracellular space] + L-threonine [extracellular space] <=> H+ [cytosol] + L-threonine [cytosol]

150. Trimethylamine N-oxide transport via proton symport, reversible
   H+ [extracellular space] + Trimethylamine N-oxide [extracellular space] <=> H+ [cytosol] + Trimethylamine N-oxide [cytosol]

151. Trimethylamine transport via proton symport, reversible
   H+ [extracellular space] + trimethylamine [extracellular space] <=> H+ [cytosol] + trimethylamine [cytosol]

152. trehalose transport via PEP:Pyr PTS, EC 2.7.1.69
   Phosphoenolpyruvate [cytosol] + Trehalose [extracellular space] => Pyruvate [cytosol] + alpha,alpha-Trehalose 6-phosphate [cytosol]
   Genes: WU9_RS13170 and unknown gene and WU9_RS06300 and WU9_RS13170

153. L-tryptophan reversible transport via proton symport
   H+ [extracellular space] + L-tryptophan [extracellular space] <=> H+ [cytosol] + L-tryptophan [cytosol]

154. Tyramine transport in via proton symport reversible
   H+ [extracellular space] + Tyramine [extracellular space] <=> H+ [cytosol] + Tyramine [cytosol]

155. L-tyrosine reversible transport via proton symport
   H+ [extracellular space] + L-tyrosine [extracellular space] <=> H+ [cytosol] + L-tyrosine [cytosol]
   Genes: 1169247.3.506.peg

156. uracil transport in via proton symport
   H+ [extracellular space] + uracil [extracellular space] => H+ [cytosol] + uracil [cytosol]
   Genes: WU9_RS17745 or WU9_RS11310

157. L-valine reversible transport via proton symport
   H+ [extracellular space] + L-valine [extracellular space] <=> H+ [cytosol] + L-valine [cytosol]
   Genes: WU9_RS04555

158. L-Valine Transport in via Sodium Symport
   Sodium [extracellular space] + L-valine [extracellular space] => Sodium [cytosol] + L-valine [cytosol]
   Genes: 1169247.3.237_27.peg

159. xanthine transport in via proton symport
   H+ [extracellular space] + Xanthine [extracellular space] => H+ [cytosol] + Xanthine [cytosol]
   Genes: 1169247.3.1971.peg

160. zinc transport via ABC system, EC 3.6.3.5
   ATP [cytosol] + H2O [cytosol] + Zinc [extracellular space] => ADP [cytosol] + H+ [cytosol] + phosphate [cytosol] + Zinc [cytosol]
   Genes: (WU9_RS06650 or WU9_RS03890) and WU9_RS03885 and WU9_RS03895

161. Major Facilitator (Mfs) Tcdb:2.A.18.6.3
   L-glutamate [extracellular space] + Sodium [extracellular space] => L-glutamate [cytosol] + Sodium [cytosol]
   Genes: WU9_RS05025

162. Major Facilitator(MFS) TCDB:2.A.1.14.6
   Chloride [extracellular space] <=> Chloride [cytosol]

163. 7-Aminoclonazepam transport, reversible, hypothetical reaction
   7-Aminoclonazepam [extracellular space] <=> 7-Aminoclonazepam [cytosol]

164. 7-Amino Nitrozepam transport, reversible, hypothetical reaction
   7-Amino Nitrozepam [extracellular space] <=> 7-Amino Nitrozepam [cytosol]

165. Chloramphenicol transport, reversible, hypothetical reaction
   Chloramphenicol [extracellular space] <=> Chloramphenicol [cytosol]

166. Clonazepam transport, reversible, hypothetical reaction
   Clonazepam [extracellular space] <=> Clonazepam [cytosol]

167. Nitrosochloramphenicol transport, reversible, hypothetical reaction
   Nitrosochloramphenicol [extracellular space] <=> Nitrosochloramphenicol [cytosol]

168. Nitrazepam transport, reversible, hypothetical reaction
   Nitrazepam, Benzalin, Neozepam [extracellular space] <=> Nitrazepam, Benzalin, Neozepam [cytosol]

169. Copper transport via ABC system, EC 3.6.3.4
   ATP [cytosol] + Cu2+ [extracellular space] + H2O [cytosol] => ADP [cytosol] + Cu2+ [cytosol] + H+ [cytosol] + phosphate [cytosol]
   Genes: WU9_RS07070 or WU9_RS10105 or WU9_RS04865 or WU9_RS06525 or WU9_RS14470

170. Copper export via ATPase, EC 3.6.3, 3.6.3.4
   ATP [cytosol] + Cu2+ [cytosol] + H2O [cytosol] => ADP [cytosol] + Cu2+ [extracellular space] + H+ [cytosol] + phosphate [cytosol]
   Genes: WU9_RS06525 or WU9_RS10105 or WU9_RS07070 or WU9_RS04865 or WU9_RS14470

171. potassium transport via uniport reversible (facilitated diffusion)
   potassium [extracellular space] <=> potassium [cytosol]

172. potassium proton antiporter irreversible
   H+ [extracellular space] + potassium [cytosol] => H+ [cytosol] + potassium [extracellular space]
   Genes: WU9_RS04850 or WU9_RS15860

173. ammonium transport out via K+ antiport
   potassium [cytosol] + Ammonium [extracellular space] => potassium [extracellular space] + Ammonium [cytosol]
   Genes: WU9_RS05805

174. magnesium transport via ABC system, EC 3.6.3.2
   ATP [cytosol] + H2O [cytosol] + magnesium [extracellular space] => ADP [cytosol] + H+ [cytosol] + magnesium [cytosol] + phosphate [cytosol]

175. magnesium transport in/out via permease (no H+)
   magnesium [cytosol] <=> magnesium [extracellular space]
   Genes: WU9_RS07630

176. D-ribose transport out via ABC system
   ATP [cytosol] + H2O [cytosol] + D-ribose [cytosol] => ADP [cytosol] + H+ [cytosol] + phosphate [cytosol] + D-ribose [extracellular space]
   Genes: unknown genes and WU9_RS16330

177. D-ribose transport via ABC system, EC 3.6.3.17
   ATP [cytosol] + H2O [cytosol] + D-ribose [extracellular space] => ADP [cytosol] + H+ [cytosol] + phosphate [cytosol] + D-ribose [cytosol]
   Genes: unknown genes and WU9_RS16330) or WU9_RS16325

Subsystem: Transport, extracellular